Organism: Mus musculus
Category: Metabolic

## Reactions and transport
1. NADH + Dihydroxyacetone phosphate + Hydrogen Ion => NAD + Glycerol 3-phosphate; catalyst: Glycerol-3-phosphate dehydrogenase [NAD(+)], cytoplasmic (Gpd1)
2. Tetradecanoyl-CoA + Glycerol 3-phosphate => Coenzyme A + LPA(14:0/0:0); catalyst: Glycerol-3-phosphate acyltransferase 1, mitochondrial (Gpam)
3. Transport: LPA(14:0/0:0) [Mitochondrial Outer Membrane] => LPA(14:0/0:0) [Endoplasmic Reticulum Membrane]
4. Palmityl-CoA + LPA(14:0/0:0) => Coenzyme A + PA(14:0/16:0); catalyst: 1-acyl-sn-glycerol-3-phosphate acyltransferase beta (Agpat2)
5. Water + PA(14:0/16:0) => DG(14:0/16:0/0:0) + Phosphate; catalyst: Phosphatidate phosphatase LPIN1 (Lpin1)
6. Arachidonyl-CoA + DG(14:0/16:0/0:0) => Coenzyme A + TG(14:0/16:0/20:4(5Z,8Z,11Z,14Z)); catalyst: Diacylglycerol O-acyltransferase 1 (Dgat1)

## Linked pathways
Glycolysis via Dihydroxyacetone phosphate

## Proteins
Diacylglycerol O-acyltransferase 1 (Dgat1, Q9Z2A7); Glycerol-3-phosphate acyltransferase 1, mitochondrial (Gpam, Q61586); Phosphatidate phosphatase LPIN1 (Lpin1, Q91ZP3); 1-acyl-sn-glycerol-3-phosphate acyltransferase beta (Agpat2, Q8K3K7); Glycerol-3-phosphate dehydrogenase [NAD(+)], cytoplasmic (Gpd1, P13707)

## Metabolites
Arachidonyl-CoA; Coenzyme A; DG(14:0/16:0/0:0); Dihydroxyacetone phosphate; Glycerol 3-phosphate; Hydrogen Ion; LPA(14:0/0:0); NAD; NADH; PA(14:0/16:0); Palmityl-CoA; Phosphate; TG(14:0/16:0/20:4(5Z,8Z,11Z,14Z)); Tetradecanoyl-CoA; Water

## Summary
A triglyceride (TG, triacylglycerol, TAG, or triacylglyceride) is an ester derived from glycerol and three fatty acids. Triglycerides are the main constituents of body fat in humans and other animals, as well as vegetable fat. They are also present in the blood to enable the bidirectional transference of adipose fat and blood glucose from the liver, and are a major component of human skin oils (Wikipedia). De novo biosynthesis of triglycerides is also known as the phosphatidic acid pathway, and it is mainly associated with the liver and adipose tissue. All membrane-localized enzymes are coloured dark green in the image. First, dihydroxyacetone phosphate (or glycerone phosphate) from glycolysis is used by the cytosolic enzyme glycerol-3-phosphate dehydrogenase [NAD(+)] to synthesize sn-glycerol 3-phosphate. Second, the mitochondrial outer membrane enzyme glycerol-3-phosphate acyltransferase esterifies an acyl-group to the sn-1 position of sn-glycerol 3-phosphate to form 1-acyl-sn-glycerol 3-phosphate (lysophosphatidic acid or LPA). The next three steps are localized to the endoplasmic reticulum membrane. The enzyme 1-acyl-sn-glycerol-3-phosphate acyltransferase converts LPA into phosphatidic acid (1,2-diacyl-sn-glycerol 3-phosphate) by esterifying an acyl-group to the sn-2 position of the glycerol backbone. Next, magnesium-dependent phosphatidate phosphatase catalyzes the conversion of phosphatidic acid into diacylglycerol. Last, the enzyme diacylglycerol O-acyltransferase synthesizes triacylglycerol from diacylglycerol and a fatty acyl-CoA.

Pathway: De Novo Triacylglycerol Biosynthesis TG(14:0/16:0/20:4(5Z,8Z,11Z,14Z)) (SMP0063998, PW065008)